One subsystem of Gut microbiome atlas model msp_0627, a genome-scale metabolic model of Bifidobacterium breve (metagenomic species pangenome msp_0627): 4 reactions.
The model file names no subsystems; reactions are grouped by the subsystem or pathway that their identifiers have in BiGG, VMH, KEGG or MetaCyc, so a group may be only a fragment of its pathway.

- NAD + 4-Tolylcarbinol <-> NADH + H+ + p-Tolualdehyde in the cytosol. 4-Methylbenzyl alcohol:NAD+ oxidoreductase (EC 1.1.1.90), no gene assigned.
- NAD + 3-methylbenzylalcohol <-> NADH + H+ + m-Tolualdehyde in the cytosol. Benzyl alcohol dehydrogenase (EC 1.1.1.90), no gene assigned.
- NAD + 2-Methylbenzyl alcohol <-> NADH + H+ + o-Tolualdehyde in the cytosol. rxn03650 (EC 1.1.1.90), no gene assigned.
- H2O + 2-Hydroxy-5-methyl-cis,cis-muconic semialdehyde -> Formate + H+ + 2-Hydroxy-cis-hex-2,4-dienoate in the cytosol. 2-Hydroxy-5-methyl-cis,cis-muconic-semialdehyde formylhydrolase (EC 3.7.1.9), no gene assigned.

Subsystem: Xylene degradation